MetaCyc:Rubisco shunt in Arabidopsis thaliana
Subsystem of Model Exported from COBRA Toolbox (emilpaulitz/PCM), a genome-scale metabolic model of Arabidopsis thaliana. It holds 8 reactions and 21 genes.

1. 2-phospho-D-glycerate hydro-lyase (phosphoenolpyruvate-forming) (R00658), EC 4.2.1.11
   2-Phosphoglycerate <-> H2O, water + Phosphoenolpyruvate  (chloroplast)
   Genes: lcl_AYRZ02000003.1_prot_PHT88221.1_3100
   Rhea 10164, 10165; KEGG R00658; MetaNetX MNXR97932

2. RuBisCO (RBC_h), EC 4.1.1.39
   H2O, water + CO2, carbon dioxide + Ribulose 1,5-bisphosphate -> 2 H+, proton + 2 3-Phosphoglycerate + rubisco carboxylation/oxygenation constraint  (chloroplast)
   Genes: ((lcl_AYRZ02000001.1_prot_PHT94403.1_2285 or lcl_AYRZ02000004.1_prot_PHT84069.1_1456 or lcl_AYRZ02000005.1_prot_PHT82229.1_1683 or lcl_AYRZ02000006.1_prot_PHT78030.1_456 or rbcL_GeneID:13540226_ribulose) and RBCS1A) or ((lcl_AYRZ02000001.1_prot_PHT94403.1_2285 or lcl_AYRZ02000004.1_prot_PHT84069.1_1456 or lcl_AYRZ02000005.1_prot_PHT82229.1_1683 or lcl_AYRZ02000006.1_prot_PHT78030.1_456 or rbcL_GeneID:13540226_ribulose) and RBCS3B) or ((lcl_AYRZ02000001.1_prot_PHT94403.1_2285 or lcl_AYRZ02000004.1_prot_PHT84069.1_1456 or lcl_AYRZ02000005.1_prot_PHT82229.1_1683 or lcl_AYRZ02000006.1_prot_PHT78030.1_456 or rbcL_GeneID:13540226_ribulose) and RBCS2B) or ((lcl_AYRZ02000001.1_prot_PHT94403.1_2285 or lcl_AYRZ02000004.1_prot_PHT84069.1_1456 or lcl_AYRZ02000005.1_prot_PHT82229.1_1683 or lcl_AYRZ02000006.1_prot_PHT78030.1_456 or rbcL_GeneID:13540226_ribulose) and RBCS1B)
   Rhea 23124, 23125; KEGG R00024; MetaNetX MNXR191185

3. D-Fructose 6-phosphate:D-glyceraldehyde-3-phosphate glycolaldehyde transferase (R01067), EC 2.2.1.1
   D-Fructose 6-phosphate + Glyceraldehyde 3-phosphate <-> 2 H+, proton + Xylulose 5-phosphate + Erythrose 4-phosphate  (chloroplast)
   Genes: T459_25378 or lcl_AYRZ02000005.1_prot_PHT81616.1_1070 or lcl_AYRZ02000010.1_prot_PHT70274.1_776
   Rhea 27626, 27627; KEGG R01067; MetaNetX MNXR106812

4. sedoheptulose-7-phosphate:D-glyceraldehyde-3-phosphate glyceronetransferase (R08575), EC 2.2.1.2
   2 H+, proton + Glyceraldehyde 3-phosphate + Sedoheptulose 7-phosphate <-> D-Fructose 6-phosphate + Erythrose 4-phosphate  (chloroplast)
   Genes: T459_14083
   Rhea 17053, 17054; KEGG R08575; MetaNetX MNXR112107

5. Pyr kinase (PyrK_h), EC 2.7.1.40
   Adenosine 5-diphosphate + Phosphoenolpyruvate + H+, proton -> Adenosine 5-triphosphate + Pyruvate  (chloroplast)
   Genes: (lcl_AYRZ02000001.1_prot_PHT92935.1_817 and lcl_AYRZ02000003.1_prot_PHT85781.1_660) or (lcl_AYRZ02000003.1_prot_PHT85781.1_660 and lcl_AYRZ02000003.1_prot_PHT87419.1_2298)
   Rhea 18157, 18158; KEGG R00200; MetaNetX MNXR103371

6. Ru5P kinase (Ru5PK_h), EC 2.7.1.19
   Adenosine 5-triphosphate + Ribulose 5-phosphate -> Adenosine 5-diphosphate + H+, proton + Ribulose 1,5-bisphosphate  (chloroplast)
   Genes: T459_00963 or lcl_AYRZ02000001.1_prot_PHT93081.1_963
   Rhea 19365, 19366; KEGG R01523; MetaNetX MNXR191166

7. D-Ribulose-5-phosphate 3-epimerase (R01529), EC 5.1.3.1
   Ribulose 5-phosphate <-> Xylulose 5-phosphate  (chloroplast)
   Genes: T459_10416
   Rhea 13677, 13678; KEGG R01529; MetaNetX MNXR104083

8. D-phosphoglycerate 2,3-phosphomutase (R01518), EC 5.4.2.11, 5.4.2.12
   2-Phosphoglycerate <-> 3-Phosphoglycerate  (chloroplast)
   Genes: lcl_AYRZ02000004.1_prot_PHT84180.1_1567
   Rhea 15901, 15902; KEGG R01518; MetaNetX MNXR102547